One subsystem of Path2Models BMID000000142781, a genome-scale metabolic model of Pseudanabaena sp. PCC 7367: 18 reactions and 18 genes.
The model assigns no subsystems; reactions are grouped by the KEGG pathway of their KEGG reaction, so a group may be only a fragment of its pathway. Arrows are two-way because the pipeline did not curate directions.

1. alpha-D-Glucose 6-phosphate ketol-isomerase, EC 5.3.1.9
   beta-D-fructofuranose 6-phosphate(2-) <=> alpha-D-glucose 6-phosphate(2-)  (intracellular)
   Genes: Pse7367_0967
   KEGG R02740

2. alpha-D-Glucose 1-phosphate 1,6-phosphomutase, EC 5.4.2.10, 5.4.2.2, 5.4.2.5, 5.4.2.6, 5.4.2.8
   alpha-D-glucose 6-phosphate(2-) <=> alpha-D-glucose 1-phosphate(2-)  (intracellular)
   Genes: Pse7367_2768
   KEGG R00959

3. ATP:alpha-D-glucose-1-phosphate adenylyltransferase, EC 2.7.7.27
   H(+) + ATP + alpha-D-glucose 1-phosphate(2-) <=> diphosphate(3-) + ADP-D-glucose  (intracellular)
   Genes: Pse7367_3410
   KEGG R00948

4. ADP-glucose:1,4-alpha-D-glucan 4-alpha-D-glucosyltransferase, EC 2.4.1.21
   linear maltodextrin + ADP <=> ADP-D-glucose + linear maltodextrin  (intracellular)
   Genes: Pse7367_3401
   KEGG R02421, R06049

5. 1,4-alpha-D-Glucan:1,4-alpha-D-glucan 6-alpha-D-(1,4-alpha-D-glucano)-transferase, EC 2.4.1.18
   linear maltodextrin <=> starch  (intracellular)
   Genes: Pse7367_0058 or Pse7367_2107
   KEGG R02110, R06186

6. 1,4-alpha-D-Glucan:orthophosphate alpha-D-glucosyltransferase, EC 2.4.1.1
   linear maltodextrin + alpha-D-glucose 1-phosphate(2-) <=> starch + phosphate  (intracellular)
   Genes: Pse7367_1013 or Pse7367_1041
   KEGG R02111, R06185

7. R09995
   alpha,alpha-trehalose <=> starch  (intracellular)
   Genes: Pse7367_0085 or Pse7367_3452
   KEGG R09995

8. 1,4-alpha-D-Glucan:1,4-alpha-D-glucan 4-alpha-D-glycosyltransferase, EC 2.4.1.25
   maltose <=> D-glucopyranose + linear maltodextrin  (intracellular)
   Genes: Pse7367_2593
   KEGG R05196, R06069

9. ATP:alpha-D-glucose 6-phosphotransferase, EC 2.7.1.1, 2.7.1.2
   H(+) + alpha-D-glucose 6-phosphate(2-) + ADP <=> ATP + alpha-D-glucose  (intracellular)
   Genes: Pse7367_2883 or Pse7367_2358
   KEGG R01786

10. D-Glucoside glucohydrolase, EC 3.2.1.21
   H2O + D-glucoside <=> a primary alcohol + alpha-D-glucose  (intracellular)
   Genes: Pse7367_2677
   KEGG R03527

11. maltose glucohydrolase, EC 3.2.1.20
   maltose + H2O <=> 2 alpha-D-glucose  (intracellular)
   Genes: Pse7367_2593
   KEGG R00028, R06084

12. alpha-D-Glucose 6-phosphate phosphohydrolase, EC 3.1.3.9
   H2O + alpha-D-glucose 6-phosphate(2-) <=> phosphate + alpha-D-glucose  (intracellular)
   Genes: Pse7367_2358 or Pse7367_2883
   KEGG R01788

13. ATP:D-fructose 6-phosphotransferase, EC 2.7.1.1, 2.7.1.4
   H(+) + ADP + beta-D-fructofuranose 6-phosphate(2-) <=> beta-D-fructofuranose + ATP  (intracellular)
   Genes: Pse7367_0335
   KEGG R00760, R00867

14. UDP-glucose:D-fructose 2-alpha-D-glucosyltransferase, EC 2.4.1.13
   H(+) + sucrose + UDP <=> beta-D-fructofuranose + UDP-D-glucose(2-)  (intracellular)
   Genes: Pse7367_0339
   KEGG R00806, R06036

15. UDP-glucose:NAD+ 6-oxidoreductase, EC 1.1.1.22
   H2O + UDP-D-glucose(2-) + 2 NAD(+) <=> 3 H(+) + 2 NADH(2-) + UDP-alpha-D-glucuronate(3-)  (intracellular)
   Genes: Pse7367_0928
   KEGG R00286

16. UDP-glucose:glycogen 4-alpha-D-glucosyltransferase, EC 2.4.1.12
   UDP + Cellulose <=> UDP-D-glucose(2-) + Cellulose  (intracellular)
   Genes: Pse7367_1938
   KEGG R02889, R06023

17. 1,4-beta-D-Glucan glucohydrolase, EC 3.2.1.21
   H2O + Cellulose <=> beta-D-glucose + Cellulose  (intracellular)
   Genes: Pse7367_2677
   KEGG R02887, R06077

18. cellobiose glucohydrolase, EC 3.2.1.21
   H2O + cellobiose <=> 2 beta-D-glucose  (intracellular)
   Genes: Pse7367_2677
   KEGG R00026

Subsystem: Starch and sucrose metabolism